One subsystem of SR (SysBioChalmers/EnzymeConstrained_humanModels), a genome-scale metabolic model of Homo sapiens: 131 reactions and 5 genes.

1. HMR_2780, EC 2.3.1.7
   CoA + O-acetylcarnitine <-> acetyl-CoA + L-carnitine  (endoplasmic reticulum)
   Genes: CRAT
   Evidence: PMID 14598172, 2351134, 6361812, 8132483

2. HMR_2778
   L-carnitine [cytosol] + O-acetylcarnitine [endoplasmic reticulum] <-> L-carnitine [endoplasmic reticulum] + O-acetylcarnitine [cytosol]
   Genes: SLC22A5
   Evidence: PMID 14598172, 18406340, 6361812, 8132483, 1735445, 1988962, 2351134, 2355017, 7892212

3. HMR_2783
   L-carnitine [cytosol] + malonyl-carnitin [endoplasmic reticulum] <-> L-carnitine [endoplasmic reticulum] + malonyl-carnitin [cytosol]
   Genes: SLC25A20
   Evidence: PMID 14598172, 18406340, 6361812, 8132483, 1735445, 1988962, 2351134, 2355017, 7892212

4. HMR_2785, EC 2.3.1.7
   CoA + malonyl-carnitin <-> L-carnitine + malonyl-CoA  (endoplasmic reticulum)
   Genes: CRAT
   Evidence: PMID 1735445, 1988962, 2355017, 6361812, 7892212

5. HMR_2787
   dodecanoylcarnitine [endoplasmic reticulum] + L-carnitine [cytosol] <-> dodecanoylcarnitine [cytosol] + L-carnitine [endoplasmic reticulum]
   Genes: SLC22A5

6. HMR_2788, EC 2.3.1.7
   CoA + dodecanoylcarnitine <-> lauroyl-CoA + L-carnitine  (endoplasmic reticulum)
   Genes: CRAT

7. HMR_2789
   L-carnitine [cytosol] + tridecanoylcarnitine [endoplasmic reticulum] <-> L-carnitine [endoplasmic reticulum] + tridecanoylcarnitine [cytosol]
   Genes: SLC22A5

8. HMR_2790, EC 2.3.1.7
   CoA + tridecanoylcarnitine <-> L-carnitine + tridecanoyl-CoA  (endoplasmic reticulum)
   Genes: CRAT

9. HMR_2791
   L-carnitine [cytosol] + tetradecanoylcarnitine [endoplasmic reticulum] <-> L-carnitine [endoplasmic reticulum] + tetradecanoylcarnitine [cytosol]
   Genes: SLC22A5

10. HMR_2792, EC 2.3.1.7
   CoA + tetradecanoylcarnitine <-> L-carnitine + myristoyl-CoA  (endoplasmic reticulum)
   Genes: CRAT

11. HMR_2793
   L-carnitine [cytosol] + tetradecenoylcarnitine(5) [endoplasmic reticulum] <-> L-carnitine [endoplasmic reticulum] + tetradecenoylcarnitine(5) [cytosol]
   Genes: SLC22A5

12. HMR_2794, EC 2.3.1.7
   (9E)-tetradecenoyl-CoA + L-carnitine <-> CoA + tetradecenoylcarnitine(5)  (endoplasmic reticulum)
   Genes: CRAT

13. HMR_2795
   L-carnitine [cytosol] + tetradecenoylcarnitine(7) [endoplasmic reticulum] <-> L-carnitine [endoplasmic reticulum] + tetradecenoylcarnitine(7) [cytosol]
   Genes: SLC22A5

14. HMR_2796, EC 2.3.1.7
   (7Z)-tetradecenoyl-CoA + L-carnitine <-> CoA + tetradecenoylcarnitine(7)  (endoplasmic reticulum)
   Genes: CRAT

15. HMR_2797
   L-carnitine [cytosol] + tetradecenoylcarnitine(9) [endoplasmic reticulum] <-> L-carnitine [endoplasmic reticulum] + tetradecenoylcarnitine(9) [cytosol]
   Genes: SLC22A5

16. HMR_2798, EC 2.3.1.7
   5-tetradecenoyl-CoA + L-carnitine <-> CoA + tetradecenoylcarnitine(9)  (endoplasmic reticulum)
   Genes: CRAT

17. HMR_2799
   L-carnitine [cytosol] + pentadecanoylcarnitine [endoplasmic reticulum] <-> L-carnitine [endoplasmic reticulum] + pentadecanoylcarnitine [cytosol]
   Genes: SLC22A5

18. HMR_2800, EC 2.3.1.7
   CoA + pentadecanoylcarnitine <-> L-carnitine + pentadecanoyl-CoA  (endoplasmic reticulum)
   Genes: CRAT

19. HMR_2801
   L-carnitine [cytosol] + L-palmitoylcarnitine [endoplasmic reticulum] <-> L-carnitine [endoplasmic reticulum] + L-palmitoylcarnitine [cytosol]
   Genes: SLC22A5
   Evidence: PMID 14598172, 18406340, 6361812, 8132483, 1735445, 1988962, 2351134, 2355017, 7892212, 9399886

20. HMR_2803, EC 2.3.1.7
   CoA + L-palmitoylcarnitine <-> L-carnitine + palmitoyl-CoA  (endoplasmic reticulum)
   Genes: CRAT
   Evidence: PMID 1735445, 1988962, 2355017, 6361812, 7892212, 7711730

21. HMR_2805
   hexadecenoylcarnitine(9) [endoplasmic reticulum] + L-carnitine [cytosol] <-> hexadecenoylcarnitine(9) [cytosol] + L-carnitine [endoplasmic reticulum]
   Genes: SLC22A5

22. HMR_2806, EC 2.3.1.7
   7-hexadecenoyl-CoA + L-carnitine <-> CoA + hexadecenoylcarnitine(9)  (endoplasmic reticulum)
   Genes: CRAT

23. HMR_2807
   L-carnitine [cytosol] + palmitoleoyl-carnitine [endoplasmic reticulum] <-> L-carnitine [endoplasmic reticulum] + palmitoleoyl-carnitine [cytosol]
   Genes: SLC22A5
   Evidence: PMID 14598172, 18406340, 6361812, 8132483, 1735445, 1988962, 2351134, 2355017, 7892212

24. HMR_2809, EC 2.3.1.7
   CoA + palmitoleoyl-carnitine <-> L-carnitine + palmitoleoyl-CoA  (endoplasmic reticulum)
   Genes: CRAT
   Evidence: PMID 1735445, 1988962, 2355017, 6361812, 7892212

25. HMR_2811
   heptadecanoylcarnitine [endoplasmic reticulum] + L-carnitine [cytosol] <-> heptadecanoylcarnitine [cytosol] + L-carnitine [endoplasmic reticulum]
   Genes: SLC22A5

26. HMR_2812, EC 2.3.1.7
   CoA + heptadecanoylcarnitine <-> heptadecanoyl-CoA + L-carnitine  (endoplasmic reticulum)
   Genes: CRAT

27. HMR_2813
   heptadecenoylcarnitine(7) [endoplasmic reticulum] + L-carnitine [cytosol] <-> heptadecenoylcarnitine(7) [cytosol] + L-carnitine [endoplasmic reticulum]
   Genes: SLC22A5

28. HMR_2814, EC 2.3.1.7
   (10Z)-heptadecenoyl-CoA + L-carnitine <-> CoA + heptadecenoylcarnitine(7)  (endoplasmic reticulum)
   Genes: CRAT

29. HMR_2815
   heptadecenoylcarnitine(8) [endoplasmic reticulum] + L-carnitine [cytosol] <-> heptadecenoylcarnitine(8) [cytosol] + L-carnitine [endoplasmic reticulum]
   Genes: SLC22A5

30. HMR_2816, EC 2.3.1.7
   9-heptadecenoyl-CoA + L-carnitine <-> CoA + heptadecenoylcarnitine(8)  (endoplasmic reticulum)
   Genes: CRAT

31. HMR 2817
   L-carnitine [cytosol] + stearoylcarnitine [endoplasmic reticulum] <-> L-carnitine [endoplasmic reticulum] + stearoylcarnitine [cytosol]
   Genes: SLC22A5

32. Carnitine O-Acetyltransferase, EC 2.3.1.7
   CoA + stearoylcarnitine <-> L-carnitine + stearoyl-CoA  (endoplasmic reticulum)
   Genes: CRAT

33. HMR 2821
   L-carnitine [cytosol] + octadecenoylcarnitine(5) [endoplasmic reticulum] <-> L-carnitine [endoplasmic reticulum] + octadecenoylcarnitine(5) [cytosol]
   Genes: SLC22A5

34. HMR_2822, EC 2.3.1.7
   (13Z)-octadecenoyl-CoA + L-carnitine <-> CoA + octadecenoylcarnitine(5)  (endoplasmic reticulum)
   Genes: CRAT

35. HMR_2823
   L-carnitine [cytosol] + octadecenoylcarnitine(7) [endoplasmic reticulum] <-> L-carnitine [endoplasmic reticulum] + octadecenoylcarnitine(7) [cytosol]
   Genes: SLC22A5

36. HMR_2824, EC 2.3.1.7
   CoA + octadecenoylcarnitine(7) <-> cis-vaccenoyl-CoA + L-carnitine  (endoplasmic reticulum)
   Genes: CRAT

37. HMR_2825
   L-carnitine [endoplasmic reticulum] + L-oleoylcarnitine [cytosol] -> L-carnitine [cytosol] + L-oleoylcarnitine [endoplasmic reticulum]
   Genes: SLC22A5
   Evidence: PMID 14598172, 18406340, 6361812, 8132483, 1735445, 1988962, 2351134, 2355017, 7892212

38. HMR_2831
   L-carnitine [cytosol] + octadecenoylcarnitine(11) [endoplasmic reticulum] <-> L-carnitine [endoplasmic reticulum] + octadecenoylcarnitine(11) [cytosol]
   Genes: SLC22A5

39. Carnitine O-Acetyltransferase, EC 2.3.1.7
   CoA + L-oleoylcarnitine <-> L-carnitine + oleoyl-CoA  (endoplasmic reticulum)
   Genes: CRAT
   Evidence: PMID 1735445, 1988962, 2355017, 6361812, 7892212

40. HMR_2829
   (9E)-octadecenoylcarnitine [cytosol] + L-carnitine [endoplasmic reticulum] -> (9E)-octadecenoylcarnitine [endoplasmic reticulum] + L-carnitine [cytosol]
   Genes: SLC22A5

41. HMR_2830, EC 2.3.1.7
   (9E)-octadecenoylcarnitine + CoA -> (9E)-octadecenoyl-CoA + L-carnitine  (endoplasmic reticulum)
   Genes: CRAT

42. HMR_2832, EC 2.3.1.7
   (7Z)-octadecenoyl-CoA + L-carnitine <-> CoA + octadecenoylcarnitine(11)  (endoplasmic reticulum)
   Genes: CRAT

43. HMR_2833
   (6Z,9Z)-octadecadienoylcarnitine [cytosol] + L-carnitine [endoplasmic reticulum] -> (6Z,9Z)-octadecadienoylcarnitine [endoplasmic reticulum] + L-carnitine [cytosol]
   Genes: SLC22A5

44. HMR_2834, EC 2.3.1.7
   (6Z,9Z)-octadecadienoylcarnitine + CoA -> (6Z,9Z)-octadecadienoyl-CoA + L-carnitine  (endoplasmic reticulum)
   Genes: CRAT

45. HMR_2835
   L-carnitine [cytosol] + nonadecanoylcarnitine [endoplasmic reticulum] <-> L-carnitine [endoplasmic reticulum] + nonadecanoylcarnitine [cytosol]
   Genes: SLC22A5

46. HMR_2836, EC 2.3.1.7
   CoA + nonadecanoylcarnitine <-> L-carnitine + nonadecanoyl-CoA  (endoplasmic reticulum)
   Genes: CRAT

47. HMR_2837
   eicosanoylcarnitine [endoplasmic reticulum] + L-carnitine [cytosol] <-> eicosanoylcarnitine [cytosol] + L-carnitine [endoplasmic reticulum]
   Genes: SLC22A5

48. HMR_2838, EC 2.3.1.7
   CoA + eicosanoylcarnitine <-> eicosanoyl-CoA + L-carnitine  (endoplasmic reticulum)
   Genes: CRAT

49. HMR_2839
   eicosenoylcarnitine(9) [endoplasmic reticulum] + L-carnitine [cytosol] <-> eicosenoylcarnitine(9) [cytosol] + L-carnitine [endoplasmic reticulum]
   Genes: SLC22A5

50. HMR_2840, EC 2.3.1.7
   (11Z)-eicosenoyl-CoA + L-carnitine <-> CoA + eicosenoylcarnitine(9)  (endoplasmic reticulum)
   Genes: CRAT

51. HMR_2841
   eicosenoylcarnitine(11) [endoplasmic reticulum] + L-carnitine [cytosol] <-> eicosenoylcarnitine(11) [cytosol] + L-carnitine [endoplasmic reticulum]
   Genes: SLC22A5

52. HMR_2842, EC 2.3.1.7
   9-eicosenoyl-CoA + L-carnitine <-> CoA + eicosenoylcarnitine(11)  (endoplasmic reticulum)
   Genes: CRAT

53. HMR_2843
   eicosenoylcarnitine(7) [endoplasmic reticulum] + L-carnitine [cytosol] <-> eicosenoylcarnitine(7) [cytosol] + L-carnitine [endoplasmic reticulum]
   Genes: SLC22A5

54. HMR_2844, EC 2.3.1.7
   (13Z)-eicosenoyl-CoA + L-carnitine <-> CoA + eicosenoylcarnitine(7)  (endoplasmic reticulum)
   Genes: CRAT

55. HMR_2845
   (8Z,11Z)-eicosadienoylcarnitine [cytosol] + L-carnitine [endoplasmic reticulum] <-> (8Z,11Z)-eicosadienoylcarnitine [endoplasmic reticulum] + L-carnitine [cytosol]
   Genes: SLC22A5

56. HMR_2846, EC 2.3.1.7
   (8Z,11Z)-eicosadienoyl-CoA + L-carnitine <-> (8Z,11Z)-eicosadienoylcarnitine + CoA  (endoplasmic reticulum)
   Genes: CRAT

57. HMR_2847
   (5Z,8Z,11Z)-eicosatrienoylcarnitine [cytosol] + L-carnitine [endoplasmic reticulum] <-> (5Z,8Z,11Z)-eicosatrienoylcarnitine [endoplasmic reticulum] + L-carnitine [cytosol]
   Genes: SLC22A5

58. HMR_2848, EC 2.3.1.7
   (5Z,8Z,11Z)-eicosatrienoyl-CoA + L-carnitine <-> (5Z,8Z,11Z)-eicosatrienoylcarnitine + CoA  (endoplasmic reticulum)
   Genes: CRAT

59. HMR_2849
   heneicosanoylcarnitine [endoplasmic reticulum] + L-carnitine [cytosol] <-> heneicosanoylcarnitine [cytosol] + L-carnitine [endoplasmic reticulum]
   Genes: SLC22A5

60. HMR_2850, EC 2.3.1.7
   CoA + heneicosanoylcarnitine <-> heneicosanoyl-CoA + L-carnitine  (endoplasmic reticulum)
   Genes: CRAT

61. HMR 2851
   docosanoylcarnitine [endoplasmic reticulum] + L-carnitine [cytosol] <-> docosanoylcarnitine [cytosol] + L-carnitine [endoplasmic reticulum]
   Genes: SLC22A5

62. Carnitine O-Acetyltransferase, EC 2.3.1.7
   CoA + docosanoylcarnitine <-> docosanoyl-CoA + L-carnitine  (endoplasmic reticulum)
   Genes: CRAT

63. HMR_2853
   docosenoylcarnitine [endoplasmic reticulum] + L-carnitine [cytosol] <-> docosenoylcarnitine [cytosol] + L-carnitine [endoplasmic reticulum]
   Genes: SLC22A5

64. HMR_2854, EC 2.3.1.7
   (13Z)-docosenoyl-CoA + L-carnitine <-> CoA + docosenoylcarnitine  (endoplasmic reticulum)
   Genes: CRAT

65. HMR_2855
   docosenoylcarnitine(11) [endoplasmic reticulum] + L-carnitine [cytosol] <-> docosenoylcarnitine(11) [cytosol] + L-carnitine [endoplasmic reticulum]
   Genes: SLC22A5

66. HMR_2856, EC 2.3.1.7
   (11Z)-docosenoyl-CoA + L-carnitine <-> CoA + docosenoylcarnitine(11)  (endoplasmic reticulum)
   Genes: CRAT

67. HMR 2857
   L-carnitine [cytosol] + octadecatrienoylcarnitine [endoplasmic reticulum] <-> L-carnitine [endoplasmic reticulum] + octadecatrienoylcarnitine [cytosol]
   Genes: SLC22A5

68. Carnitine O-Acetyltransferase, EC 2.3.1.7
   CoA + octadecatrienoylcarnitine <-> L-carnitine + linolenoyl-CoA  (endoplasmic reticulum)
   Genes: CRAT

69. HMR 2861
   (6Z,9Z,12Z,15Z)-octadecatetraenoylcarnitine [cytosol] + L-carnitine [endoplasmic reticulum] <-> (6Z,9Z,12Z,15Z)-octadecatetraenoylcarnitine [endoplasmic reticulum] + L-carnitine [cytosol]
   Genes: SLC22A5

70. Carnitine O-Acetyltransferase, EC 2.3.1.7
   (6Z,9Z,12Z,15Z)-octadecatetraenoyl-CoA + L-carnitine <-> (6Z,9Z,12Z,15Z)-octadecatetraenoylcarnitine + CoA  (endoplasmic reticulum)
   Genes: CRAT

71. HMR_2863
   (8Z,11Z,14Z,17Z)-eicosatetraenoylcarnitine [cytosol] + L-carnitine [endoplasmic reticulum] <-> (8Z,11Z,14Z,17Z)-eicosatetraenoylcarnitine [endoplasmic reticulum] + L-carnitine [cytosol]
   Genes: SLC22A5

72. HMR_2864, EC 2.3.1.7
   (8Z,11Z,14Z,17Z)-eicosatetraenoyl-CoA + L-carnitine <-> (8Z,11Z,14Z,17Z)-eicosatetraenoylcarnitine + CoA  (endoplasmic reticulum)
   Genes: CRAT

73. HMR 2865
   (5Z,8Z,11Z,14Z,17Z)-eicosapentaenoylcarnitine [cytosol] + L-carnitine [endoplasmic reticulum] <-> (5Z,8Z,11Z,14Z,17Z)-eicosapentaenoylcarnitine [endoplasmic reticulum] + L-carnitine [cytosol]
   Genes: SLC22A5

74. Carnitine O-Acetyltransferase, EC 2.3.1.7
   (5Z,8Z,11Z,14Z,17Z)-eicosapentaenoyl-CoA + L-carnitine <-> (5Z,8Z,11Z,14Z,17Z)-eicosapentaenoylcarnitine + CoA  (endoplasmic reticulum)
   Genes: CRAT

75. HMR_2867
   (7Z,10Z,13Z,16Z,19Z)-docosapentaenoylcarnitine [cytosol] + L-carnitine [endoplasmic reticulum] <-> (7Z,10Z,13Z,16Z,19Z)-docosapentaenoylcarnitine [endoplasmic reticulum] + L-carnitine [cytosol]
   Genes: SLC22A5

76. HMR_2868, EC 2.3.1.7
   (7Z,10Z,13Z,16Z,19Z)-docosapentaenoyl-CoA + L-carnitine <-> (7Z,10Z,13Z,16Z,19Z)-docosapentaenoylcarnitine + CoA  (endoplasmic reticulum)
   Genes: CRAT

77. HMR_2869
   docosahexaenoylcarnitine [endoplasmic reticulum] + L-carnitine [cytosol] <-> docosahexaenoylcarnitine [cytosol] + L-carnitine [endoplasmic reticulum]
   Genes: SLC22A5

78. HMR_2870, EC 2.3.1.7
   (4Z,7Z,10Z,13Z,16Z,19Z)-docosahexaenoyl-CoA + L-carnitine <-> CoA + docosahexaenoylcarnitine  (endoplasmic reticulum)
   Genes: CRAT

79. HMR_2871
   (11Z,14Z,17Z)-eicosatrienoylcarnitine [cytosol] + L-carnitine [endoplasmic reticulum] <-> (11Z,14Z,17Z)-eicosatrienoylcarnitine [endoplasmic reticulum] + L-carnitine [cytosol]
   Genes: SLC22A5

80. HMR_2872, EC 2.3.1.7
   (11Z,14Z,17Z)-eicosatrienoyl-CoA + L-carnitine <-> (11Z,14Z,17Z)-eicosatrienoylcarnitine + CoA  (endoplasmic reticulum)
   Genes: CRAT

81. HMR_2873
   13,16,19-docosatrienoylcarnitine [cytosol] + L-carnitine [endoplasmic reticulum] <-> 13,16,19-docosatrienoylcarnitine [endoplasmic reticulum] + L-carnitine [cytosol]
   Genes: SLC22A5

82. HMR_2874, EC 2.3.1.7
   13,16,19-docosatrienoyl-CoA + L-carnitine <-> 13,16,19-docosatrienoylcarnitine + CoA  (endoplasmic reticulum)
   Genes: CRAT

83. HMR_2875
   10,13,16,19-docosatetraenoylcarnitine [cytosol] + L-carnitine [endoplasmic reticulum] <-> 10,13,16,19-docosatetraenoylcarnitine [endoplasmic reticulum] + L-carnitine [cytosol]
   Genes: SLC22A5

84. HMR_2876, EC 2.3.1.7
   10,13,16,19-docosatetraenoyl-CoA + L-carnitine <-> 10,13,16,19-docosatetraenoylcarnitine + CoA  (endoplasmic reticulum)
   Genes: CRAT

85. HMR_2878
   12,15,18,21-tetracosatetraenoylcarnitine [cytosol] + L-carnitine [endoplasmic reticulum] <-> 12,15,18,21-tetracosatetraenoylcarnitine [endoplasmic reticulum] + L-carnitine [cytosol]
   Genes: SLC22A5

86. HMR_2879, EC 2.3.1.7
   12,15,18,21-tetracosatetraenoyl-CoA + L-carnitine <-> 12,15,18,21-tetracosatetraenoylcarnitine + CoA  (endoplasmic reticulum)
   Genes: CRAT

87. HMR_2880
   L-carnitine [cytosol] + linoleic-carnitine [endoplasmic reticulum] <-> L-carnitine [endoplasmic reticulum] + linoleic-carnitine [cytosol]
   Genes: SLC22A5

88. HMR_2882, EC 2.3.1.7
   CoA + linoleic-carnitine <-> L-carnitine + linoleoyl-CoA  (endoplasmic reticulum)
   Genes: CRAT

89. HMR 2884
   gamma-linolenoylcarnitine [endoplasmic reticulum] + L-carnitine [cytosol] <-> gamma-linolenoylcarnitine [cytosol] + L-carnitine [endoplasmic reticulum]
   Genes: SLC22A5

90. Carnitine O-Acetyltransferase, EC 2.3.1.7
   CoA + gamma-linolenoylcarnitine <-> gamma-linolenoyl-CoA + L-carnitine  (endoplasmic reticulum)
   Genes: CRAT

91. HMR 2888
   eicosatrienoylcarnitine [endoplasmic reticulum] + L-carnitine [cytosol] <-> eicosatrienoylcarnitine [cytosol] + L-carnitine [endoplasmic reticulum]
   Genes: SLC22A5

92. Carnitine O-Acetyltransferase, EC 2.3.1.7
   CoA + eicosatrienoylcarnitine <-> dihomo-gamma-linolenoyl-CoA + L-carnitine  (endoplasmic reticulum)
   Genes: CRAT

93. HMR_2892
   arachidonyl-carnitine [endoplasmic reticulum] + L-carnitine [cytosol] <-> arachidonyl-carnitine [cytosol] + L-carnitine [endoplasmic reticulum]
   Genes: SLC22A5

94. HMR_2894, EC 2.3.1.7
   arachidonyl-carnitine + CoA <-> arachidonyl-CoA + L-carnitine  (endoplasmic reticulum)
   Genes: CRAT

95. HMR_2896
   L-carnitine [cytosol] + ocosatetraenoylcarnitine [endoplasmic reticulum] <-> L-carnitine [endoplasmic reticulum] + ocosatetraenoylcarnitine [cytosol]
   Genes: SLC22A5

96. HMR_2897, EC 2.3.1.7
   (7Z,10Z,13Z,16Z)-docosatetraenoyl-CoA + L-carnitine <-> CoA + ocosatetraenoylcarnitine  (endoplasmic reticulum)
   Genes: CRAT

97. HMR_2898
   (4Z,7Z,10Z,13Z,16Z)-docosapentaenoylcarnitine [cytosol] + L-carnitine [endoplasmic reticulum] <-> (4Z,7Z,10Z,13Z,16Z)-docosapentaenoylcarnitine [endoplasmic reticulum] + L-carnitine [cytosol]
   Genes: SLC22A5

98. HMR_2899, EC 2.3.1.7
   (4Z,7Z,10Z,13Z,16Z)-docosapentaenoyl-CoA + L-carnitine <-> (4Z,7Z,10Z,13Z,16Z)-docosapentaenoylcarnitine + CoA  (endoplasmic reticulum)
   Genes: CRAT

99. HMR_2900
   eicosadienoylcarnitine [endoplasmic reticulum] + L-carnitine [cytosol] <-> eicosadienoylcarnitine [cytosol] + L-carnitine [endoplasmic reticulum]
   Genes: SLC22A5

100. HMR_2901, EC 2.3.1.7
   (11Z,14Z)-eicosadienoyl-CoA + L-carnitine <-> CoA + eicosadienoylcarnitine  (endoplasmic reticulum)
   Genes: CRAT

101. HMR_2902
   (13Z,16Z)-docosadienoylcarnitine [cytosol] + L-carnitine [endoplasmic reticulum] <-> (13Z,16Z)-docosadienoylcarnitine [endoplasmic reticulum] + L-carnitine [cytosol]
   Genes: SLC22A5

102. HMR_2903, EC 2.3.1.7
   (13Z,16Z)-docosadienoyl-CoA + L-carnitine <-> (13Z,16Z)-docosadienoylcarnitine + CoA + H+  (endoplasmic reticulum)
   Genes: CRAT

103. HMR_2904
   10,13,16-docosatrienoylcarnitine [cytosol] + L-carnitine [endoplasmic reticulum] <-> 10,13,16-docosatrienoylcarnitine [endoplasmic reticulum] + L-carnitine [cytosol]
   Genes: SLC22A5

104. HMR_2905, EC 2.3.1.7
   10,13,16-docosatrienoyl-CoA + L-carnitine <-> 10,13,16-docosatrienoylcarnitine + CoA  (endoplasmic reticulum)
   Genes: CRAT

105. HMR_2906, EC 2.3.1.21
   CoA + tricosanoylcarnitine <-> L-carnitine + tricosanoyl-CoA  (cytosol)
   Genes: CPT1A or CPT1B

106. HMR_2907
   L-carnitine [cytosol] + tricosanoylcarnitine [endoplasmic reticulum] <-> L-carnitine [endoplasmic reticulum] + tricosanoylcarnitine [cytosol]
   Genes: SLC22A5

107. HMR_2908, EC 2.3.1.7
   CoA + tricosanoylcarnitine <-> L-carnitine + tricosanoyl-CoA  (endoplasmic reticulum)
   Genes: CRAT

108. HMR_2910
   L-carnitine [cytosol] + tetracosanoylcarnitine [endoplasmic reticulum] <-> L-carnitine [endoplasmic reticulum] + tetracosanoylcarnitine [cytosol]
   Genes: SLC22A5

109. HMR_2911, EC 2.3.1.7
   CoA + tetracosanoylcarnitine <-> L-carnitine + tetracosanoyl-CoA  (endoplasmic reticulum)
   Genes: CRAT

110. HMR_2913
   (15Z)-tetracosenoylcarnitine [cytosol] + L-carnitine [endoplasmic reticulum] <-> (15Z)-tetracosenoylcarnitine [endoplasmic reticulum] + L-carnitine [cytosol]
   Genes: SLC22A5

111. HMR_2914, EC 2.3.1.7
   (15Z)-tetracosenoyl-CoA + L-carnitine <-> (15Z)-tetracosenoylcarnitine + CoA  (endoplasmic reticulum)
   Genes: CRAT

112. HMR_2909, EC 2.3.1.21
   CoA + tetracosanoylcarnitine <-> L-carnitine + tetracosanoyl-CoA  (cytosol)
   Genes: CPT1A or CPT1B

113. HMR_2912, EC 2.3.1.21
   (15Z)-tetracosenoyl-CoA + L-carnitine <-> (15Z)-tetracosenoylcarnitine + CoA  (cytosol)
   Genes: CPT1A or CPT1B

114. HMR_2915, EC 2.3.1.21
   CoA + hexacosanoylcarnitine <-> hexacosanoyl-CoA + L-carnitine  (cytosol)
   Genes: CPT1A or CPT1B

115. HMR_2916
   hexacosanoylcarnitine [endoplasmic reticulum] + L-carnitine [cytosol] <-> hexacosanoylcarnitine [cytosol] + L-carnitine [endoplasmic reticulum]
   Genes: SLC22A5

116. HMR_2917, EC 2.3.1.7
   CoA + hexacosanoylcarnitine <-> hexacosanoyl-CoA + L-carnitine  (endoplasmic reticulum)
   Genes: CRAT

117. HMR_2919
   hexacosenoylcarnitine [endoplasmic reticulum] + L-carnitine [cytosol] <-> hexacosenoylcarnitine [cytosol] + L-carnitine [endoplasmic reticulum]
   Genes: SLC22A5

118. HMR_2918, EC 2.3.1.21
   CoA + hexacosenoylcarnitine <-> hexacosenoyl-CoA + L-carnitine  (cytosol)
   Genes: CPT1A or CPT1B

119. HMR_2921, EC 2.3.1.21
   (9Z,12Z,15Z,18Z,21Z)-tetracosapentaenoyl-CoA + L-carnitine <-> (9Z,12Z,15Z,18Z,21Z)-tetracosapentaenoylcarnitine + CoA  (cytosol)
   Genes: CPT1A or CPT1B

120. HMR_2922
   (9Z,12Z,15Z,18Z,21Z)-tetracosapentaenoylcarnitine [cytosol] + L-carnitine [endoplasmic reticulum] <-> (9Z,12Z,15Z,18Z,21Z)-tetracosapentaenoylcarnitine [endoplasmic reticulum] + L-carnitine [cytosol]
   Genes: SLC22A5

121. HMR_2923, EC 2.3.1.7
   (9Z,12Z,15Z,18Z,21Z)-tetracosapentaenoyl-CoA + L-carnitine <-> (9Z,12Z,15Z,18Z,21Z)-tetracosapentaenoylcarnitine + CoA  (endoplasmic reticulum)
   Genes: CRAT

122. HMR_2924, EC 2.3.1.21
   (9Z,12Z,15Z,18Z)-tetracosatetraenoyl-CoA + L-carnitine <-> (9Z,12Z,15Z,18Z)-tetracosatetraenoylcarnitine + CoA  (cytosol)
   Genes: CPT1A or CPT1B

123. HMR_2925
   (9Z,12Z,15Z,18Z)-tetracosatetraenoylcarnitine [cytosol] + L-carnitine [endoplasmic reticulum] <-> (9Z,12Z,15Z,18Z)-tetracosatetraenoylcarnitine [endoplasmic reticulum] + L-carnitine [cytosol]
   Genes: SLC22A5

124. HMR_2926, EC 2.3.1.7
   (9Z,12Z,15Z,18Z)-tetracosatetraenoyl-CoA + L-carnitine <-> (9Z,12Z,15Z,18Z)-tetracosatetraenoylcarnitine + CoA  (endoplasmic reticulum)
   Genes: CRAT

125. HMR_2927, EC 2.3.1.21
   (6Z,9Z,12Z,15Z,18Z)-tetracosapentaenoyl-CoA + L-carnitine <-> (6Z,9Z,12Z,15Z,18Z)-tetracosapentaenoylcarnitine + CoA  (cytosol)
   Genes: CPT1A or CPT1B

126. HMR_2928
   (6Z,9Z,12Z,15Z,18Z)-tetracosapentaenoylcarnitine [cytosol] + L-carnitine [endoplasmic reticulum] <-> (6Z,9Z,12Z,15Z,18Z)-tetracosapentaenoylcarnitine [endoplasmic reticulum] + L-carnitine [cytosol]
   Genes: SLC22A5

127. HMR_2929, EC 2.3.1.7
   (6Z,9Z,12Z,15Z,18Z)-tetracosapentaenoyl-CoA + L-carnitine <-> (6Z,9Z,12Z,15Z,18Z)-tetracosapentaenoylcarnitine + CoA  (endoplasmic reticulum)
   Genes: CRAT

128. HMR_2930, EC 2.3.1.21
   (6Z,9Z,12Z,15Z,18Z,21Z)-tetracosahexaenoyl-CoA + L-carnitine <-> (6Z,9Z,12Z,15Z,18Z,21Z)-tetracosahexaenoylcarnitine + CoA  (cytosol)
   Genes: CPT1A or CPT1B

129. HMR_2931
   (6Z,9Z,12Z,15Z,18Z,21Z)-tetracosahexaenoylcarnitine [cytosol] + L-carnitine [endoplasmic reticulum] <-> (6Z,9Z,12Z,15Z,18Z,21Z)-tetracosahexaenoylcarnitine [endoplasmic reticulum] + L-carnitine [cytosol]
   Genes: SLC22A5

130. HMR_2932, EC 2.3.1.7
   (6Z,9Z,12Z,15Z,18Z,21Z)-tetracosahexaenoyl-CoA + L-carnitine <-> (6Z,9Z,12Z,15Z,18Z,21Z)-tetracosahexaenoylcarnitine + CoA  (endoplasmic reticulum)
   Genes: CRAT

131. HMR_2920, EC 2.3.1.7
   CoA + hexacosenoylcarnitine <-> hexacosenoyl-CoA + L-carnitine  (endoplasmic reticulum)
   Genes: CRAT

Genes: SLC22A5, CRAT, SLC25A20, CPT1A, CPT1B

Subsystem: Carnitine shuttle (endoplasmic reticular)